Cardiolipin Biosynthesis CL(i-12:0/i-16:0/i-12:0/a-21:0) (SMP0052466, PW053374)

Organism: Homo sapiens
Category: Disease

Summary:
Cardiolipin (CL) is an important component of the inner mitochondrial membrane where it constitutes about 20% of the total lipid composition. It is essential for the optimal function of numerous enzymes that are involved in mitochondrial energy metabolism. (Wikipedia) Cardiolipin biosynthesis occurs mainly in the mitochondria, but there also exists an alternative synthesis route for CDP-diacylglycerol that takes place in the endoplasmic reticulum. This second route may supplement this pathway. All membrane-localized enzymes are coloured dark green in the image. First, dihydroxyacetone phosphate (or glycerone phosphate) from glycolysis is used by the cytosolic enzyme glycerol-3-phosphate dehydrogenase [NAD(+)] to synthesize sn-glycerol 3-phosphate. Second, the mitochondrial outer membrane enzyme glycerol-3-phosphate acyltransferase esterifies an acyl-group to the sn-1 position of sn-glycerol 3-phosphate to form 1-acyl-sn-glycerol 3-phosphate (lysophosphatidic acid or LPA). Third, the enzyme 1-acyl-sn-glycerol-3-phosphate acyltransferase converts LPA into phosphatidic acid (PA or 1,2-diacyl-sn-glycerol 3-phosphate) by esterifying an acyl-group to the sn-2 position of the glycerol backbone. PA is then transferred to the inner mitochondrial membrane to continue cardiolipin synthesis. Fourth, magnesium-dependent phosphatidate cytidylyltransferase catalyzes the conversion of PA into CDP-diacylglycerol. Fifth, CDP-diacylglycerol--glycerol-3-phosphate 3-phosphatidyltransferase synthesizes phosphatidylglycerophosphate (PGP). Sixth, phosphatidylglycerophosphatase and protein-tyrosine phosphatase dephosphorylates PGP to form phosphatidylglycerol (PG). Last, cardiolipin synthase catalyzes the synthesis of cardiolipin by transferring a phosphatidyl group from a second CDP-diacylglycerol to PG. It requires a divalent metal cation cofactor. Newly synthesized cardiolipins undergo remodeling, a process carried out by the enzyme tafazzin. A mutated tafazzin gene disrupts this post-synthetic remodeling and causes Barth syndrome (BTHS), an X-linked human disease (PMID: 16973164). BTHS patients seem to lack acyl specificity and consequently, many potential cardiolipin species can exist (PMID: 16226238).

Reactions and transport:
1. NADH + Dihydroxyacetone phosphate + Hydrogen Ion => NAD + Glycerol 3-phosphate; catalysed by Glycerol-3-phosphate dehydrogenase [NAD(+)], cytoplasmic (GPD1)
2. Isododecanoyl-CoA + Glycerol 3-phosphate => Coenzyme A + LPA(i-12:0/0:0); catalysed by Glycerol-3-phosphate acyltransferase 1, mitochondrial (GPAM)
3. LPA(i-12:0/0:0) + Isohexadecanoyl-CoA => Coenzyme A + PA(i-12:0/i-16:0); catalysed by 1-acyl-sn-glycerol-3-phosphate acyltransferase epsilon (AGPAT5)
4. Cytidine triphosphate + PA(i-12:0/i-16:0) => CDP-DG(i-12:0/i-16:0) + Pyrophosphate; catalysed by Phosphatidate cytidylyltransferase 2 (CDS2); EC 2.7.7.41
5. CDP-DG(i-12:0/i-16:0) + Glycerol 3-phosphate => Cytidine monophosphate + PGP(i-12:0/i-16:0); catalysed by CDP-diacylglycerol--glycerol-3-phosphate 3-phosphatidyltransferase, mitochondrial (PGS1); EC 2.7.8.5
6. Water + PGP(i-12:0/i-16:0) => PG(i-12:0/i-16:0) + Phosphate; catalysed by Phosphatidylglycerophosphatase and protein-tyrosine phosphatase 1 (PTPMT1)
7. PG(i-12:0/i-16:0) + CDP-DG(i-12:0/a-21:0) => Cytidine monophosphate + CL(i-12:0/i-16:0/i-12:0/a-21:0); catalysed by Cardiolipin synthase (CRLS1)

Linked pathways:
Glycolysis via Dihydroxyacetone phosphate

Proteins:
Phosphatidate cytidylyltransferase 2 (CDS2, O95674); Cardiolipin synthase (CRLS1, Q9UJA2); CDP-diacylglycerol--glycerol-3-phosphate 3-phosphatidyltransferase, mitochondrial (PGS1, Q32NB8); Glycerol-3-phosphate acyltransferase 1, mitochondrial (GPAM, Q9HCL2); Glycerol-3-phosphate dehydrogenase [NAD(+)], cytoplasmic (GPD1, P21695); Phosphatidylglycerophosphatase and protein-tyrosine phosphatase 1 (PTPMT1, Q8WUK0); 1-acyl-sn-glycerol-3-phosphate acyltransferase epsilon (AGPAT5, Q9NUQ2)

Metabolites:
CDP-DG(i-12:0/a-21:0); CDP-DG(i-12:0/i-16:0); CL(i-12:0/i-16:0/i-12:0/a-21:0); Coenzyme A; Cytidine monophosphate; Cytidine triphosphate; Dihydroxyacetone phosphate; Glycerol 3-phosphate; Hydrogen Ion; Isododecanoyl-CoA; Isohexadecanoyl-CoA; LPA(i-12:0/0:0); NAD; NADH; PA(i-12:0/i-16:0); PG(i-12:0/i-16:0); PGP(i-12:0/i-16:0); Phosphate; Pyrophosphate; Water

References:
PMID 16678169, PMID 21173190, PMID 22409430, PMID 18238778, PMID 16460752, PMID 24549054, PMID 7772607, PMID 14702039, PMID 17974005